SRR9206431.asm1 (Gibbons-Lab/2021_microbiome_course_data): One carbon pool by folate
Organism: an organism or community that the file does not name
3 reactions and 4 genes.
The model file names no subsystems; reactions are grouped by the subsystem or pathway that their identifiers have in BiGG, VMH, KEGG or MetaCyc, so a group may be only a fragment of its pathway.

1. Dihydrofolate reductase (NAD+) (DHFR2i), EC 1.5.1.3
   7,8-Dihydrofolate + H+ + NADH -> NAD+ + 5,6,7,8-Tetrahydrofolate  (cytosol)
   Genes: k141_37_10
   KEGG R00936; MetaNetX MNXR97402

2. Glycine cleavage complex (GCCb), EC 2.1.2.10
   S Aminomethyldihydrolipoylprotein CH6NS2X + 5,6,7,8-Tetrahydrofolate -> Dihydrolipolprotein H2S2X + 5,10-Methylenetetrahydrofolate + Ammonium  (cytosol)
   Genes: k141_62_91 or (k141_105_54 and k141_62_91)
   KEGG R04125; MetaNetX MNXR100068

3. FGFT_1
   N1-(5-Phospho-D-ribosyl)glycinamide + H2O + 5,10-Methenyltetrahydrofolate -> N2-Formyl-N1-(5-phospho-D-ribosyl)glycinamide + 2 H+ + 5,6,7,8-Tetrahydrofolate  (cytosol)
   Genes: k141_79_45

Genes: k141_37_10, k141_79_45, k141_62_91, k141_105_54